One subsystem of 727.532 (emmamglass/ProbioticsAndWomensHealth), a genome-scale metabolic model of Haemophilus influenzae: 10 reactions and 10 genes.
The model file names no subsystems; reactions are grouped by the subsystem or pathway that their identifiers have in BiGG, VMH, KEGG or MetaCyc, so a group may be only a fragment of its pathway.
Identifiers like hip:CGSHiEE_01220 are KEGG genes, often of other species, which seem to stand in for this genome's matching genes.

- Toxopyrimidine + 4-Methyl-5--2-hydroxyethyl-thiazole → H2O + Thiamin in the cytosol. Thiamin Hydrolase (EC 3.5.99.2), encoded by hip:CGSHiEE_01220.
- ATP + Toxopyrimidine ⇌ ADP + H+ + 4-Amino-5-phosphomethyl-2-methylpyrimidine in the cytosol. Hydroxymethylpyrimidine Kinase (Phosphorylating) (EC 2.7.1.49), encoded by hiw:NTHI477_01530.
- 4-Amino-5-phosphomethyl-2-methylpyrimidine + ATP ⇌ 4-Amino-2-methyl-5-diphosphomethylpyrimidine + ADP in the cytosol. Hydroxymethylpyrimidine Phosphokinase (EC 2.7.4.7), encoded by hiw:NTHI477_01530.
- 4-Methyl-5--2-phosphoethyl-thiazole + H+ + 4-Amino-2-methyl-5-diphosphomethylpyrimidine ⇌ PPi + Thiamine phosphate in the cytosol. Tmp-Ppase (EC 2.5.1.3), encoded by hih:NF38_02975.
- H2O + Thiamine phosphate → Phosphate + Thiamin + H+ in the cytosol. Rxnqt-4191.D (EC 3.1.3.-, 3.1.3.100, 3.1.3.2), encoded by psuu:Psuf_007680 or llm:llmg_1854 or hit:NTHI2023.
- TPP + H2O ⇌ Phosphate + H+ + Thiamine phosphate in the cytosol. Thiamin Diphosphate Phosphohydrolase (EC 3.6.1.15), encoded by psuu:Psuf_007680 or hit:NTHI2023.
- ADP + Thiamine phosphate → ATP + Thiamin in the cytosol. ATP:thiamine phosphotransferase (EC 2.7.1.89), encoded by mthd:A3224_15630.
- ATP + Thiamine phosphate → ADP + TPP in the cytosol. ATP:thiamin-phosphate phosphotransferase (EC 2.7.4.16), encoded by hit:NTHI1618.
- Pyruvate + H+ + Glyceraldehyde3-phosphate → 1-deoxy-D-xylulose5-phosphate + CO2 in the cytosol. 1-Deoxy-D-Xylulose-5-Phosphate Synthase (EC 2.2.1.7), encoded by hiw:NTHI477_00200.
- ATP + 4-Methyl-5--2-hydroxyethyl-thiazole ⇌ ADP + H+ + 4-Methyl-5--2-phosphoethyl-thiazole in the cytosol. Hydroxyethylthiazole Kinase (EC 2.7.1.50), encoded by hiw:NTHI477_01529.

Genes: psuu:Psuf_007680, llm:llmg_1854, hit:NTHI2023, hip:CGSHiEE_01220, hiw:NTHI477_01530, hiw:NTHI477_00200, hih:NF38_02975, hiw:NTHI477_01529, mthd:A3224_15630, hit:NTHI1618

Subsystem: Thiamine metabolism